Phospholipid Biosynthesis CL(10:0(3-OH)/10:0/10:0(3-OH)/10:0) (SMP0001913, PW001899)

Organism: Escherichia coli
Category: Metabolite Pathway / Metabolic

Description
Phospholipids are membrane components in E. coli. The major phospholipids of E. coli are phosphatidylethanolamine, phosphatidylglycerol, and cardiolipin. All phospholipids contain sn-glycerol-3-phosphate esterified with fatty acids at the sn-1 and sn-2 positions. The reaction starts from a glycerone phosphate (dihydroxyacetone phosphate) produced in glycolysis. The glycerone phosphate is transformed into an sn-glycerol 3-phosphate (glycerol 3 phosphate) by NADPH-driven glycerol-3-phosphate dehydrogenase. sn-Glycerol 3-phosphate is transformed to a 1-acyl-sn-glycerol 3-phosphate (lysophosphatidic acid). This can be achieved by an sn-glycerol-3-phosphate acyltransferase that interacts either with a long-chain acyl-CoA or with an acyl-[acp]. The 1-acyl-sn-glycerol 3-phosphate is transformed into a 1,2-diacyl-sn-glycerol 3-phosphate (phosphatidic acid) through a 1-acylglycerol-3-phosphate O-acyltransferase. This compound is then converted into a CPD-diacylglycerol through a CTP phosphatidate cytididyltransferase. CPD-diacylglycerol can be transformed either into an L-1-phosphatidylserine or an L-1-phosphatidylglycerol-phosphate through a phosphatidylserine synthase or a phosphatidylglycerophosphate synthase, respectively. The L-1-phosphatidylserine transforms into L-1-phosphatidylethanolamine through a phosphatidylserine decarboxylase. On the other hand, L-1-phosphatidylglycerol-phosphate gets transformed into an L-1-phosphatidyl-glycerol through a phosphatidylglycerophosphatase. These 2 products combine to produce a cardiolipin and an ethanolamine. The L-1 phosphatidyl-glycerol can also interact with cardiolipin synthase resulting in a glycerol and a cardiolipin.

Steps
1. Dihydroxyacetone phosphate + Hydrogen Ion + NADPH => NADP + Glycerol 3-phosphate; catalysed by glycerol-3-phosphate dehydrogenase (aerobic) (gpsA); EC 1.1.1.94
2. Acyl carrier protein (acpP) + Glycerol 3-phosphate => Acyl carrier protein (acpP) + LPA(18:1(9Z)/0:0); catalysed by Glycerol-3-phosphate acyltransferase (plsB)
3. LPA(18:1(9Z)/0:0) + Stearoyl-CoA => Coenzyme A + DG(19:1(9Z)/18:1(9Z)/0:0); catalysed by 1-acyl-sn-glycerol-3-phosphate acyltransferase (plsC)
4. Acyl carrier protein (acpP) + LPA(18:1(9Z)/0:0) => Acyl carrier protein (acpP) + DG(19:1(9Z)/18:1(9Z)/0:0); catalysed by 1-acyl-sn-glycerol-3-phosphate acyltransferase (plsC)
5. Octadecenoyl-CoA (N-C18:1CoA) + Glycerol 3-phosphate => Coenzyme A + LPA(18:1(9Z)/0:0); catalysed by Glycerol-3-phosphate acyltransferase (plsB)
6. Cytidine triphosphate + 2 DG(10:0/10:0(3-OH)/0:0) + Hydrogen Ion => 2 CDP-DG(10:0(3-OH)/10:0) + Pyrophosphate; catalysed by Phosphatidate cytidylyltransferase (cdsA)
7. 2 CDP-DG(10:0(3-OH)/10:0) + Glycerol 3-phosphate => Cytidine monophosphate + Hydrogen Ion + 2 PGP(10:0(3-OH)/10:0); catalysed by CDP-diacylglycerol--glycerol-3-phosphate 3-phosphatidyltransferase (pgsA)
8. Water + 2 PGP(10:0(3-OH)/10:0) => Phosphate + 2 PG(10:0(3-OH)/10:0); catalysed by phosphatidylglycerophosphatase (pgpB, pgpA)
9. 2 PG(10:0(3-OH)/10:0) => Glycerol + CL(10:0(3-OH)/10:0/10:0(3-OH)/10:0); catalysed by cardiolipin synthase (clsB, clsA)

Linked pathways
glycolysis and pyruvate dehydrogenase (SMP00807)

Proteins
1-acyl-sn-glycerol-3-phosphate acyltransferase (plsC, P26647); Cardiolipin synthase (clsA, P0A6H8); Glycerol-3-phosphate dehydrogenase [NAD(P)+] (gpsA, P0A6S7); Phosphatidylglycerophosphatase A (pgpA, P18200); Putative cardiolipin synthase ybhO (clsB, P0AA84); Acyl carrier protein (acpP, P0A6A8); Glycerol-3-phosphate acyltransferase (plsB, P0A7A7); CDP-diacylglycerol--glycerol-3-phosphate 3-phosphatidyltransferase (pgsA, P0ABF8); Phosphatidate cytidylyltransferase (cdsA, P0ABG1); Phosphatidylglycerophosphatase B (pgpB, P0A924)

Metabolites
CDP-DG(10:0(3-OH)/10:0); CL(10:0(3-OH)/10:0/10:0(3-OH)/10:0); Coenzyme A; Cytidine monophosphate; Cytidine triphosphate; DG(10:0/10:0(3-OH)/0:0); DG(19:1(9Z)/18:1(9Z)/0:0); Dihydroxyacetone phosphate; Glycerol; Glycerol 3-phosphate; Hydrogen Ion; LPA(18:1(9Z)/0:0); NADP; NADPH; Octadecenoyl-CoA (N-C18:1CoA); PG(10:0(3-OH)/10:0); PGP(10:0(3-OH)/10:0); Phosphate; Pyrophosphate; Stearoyl-CoA; Water

References
PMID 26443744, PMID 8041620, PMID 9278503, PMID 16738553, PMID 10074094, PMID 6251087, PMID 6997313, PMID 1557036, PMID 2995358, PMID 2002065, PMID 9205837, PMID 3042771, PMID 7610040, PMID 3003065, PMID 8195097, PMID 9097040, PMID 2846511, PMID 8940025